AGORA2 Helicobacter pylori R046Wa: Folate metabolism
Organism: Helicobacter pylori R046Wa
25 reactions and 20 genes.
Reactions are grouped by the subsystem they have in other AGORA2 strains.

reaction | equation | compartment | EC | gene rule | PMID
4-amino-4-deoxychorismate synthase | chorismate + L-glutamine → 4-amino-4-deoxychorismate + L-glutamate | cytoplasm | 2.6.1.85 | 1145116.3.1193_21.peg or 1145116.3.972_22.peg | -
4-aminobenzoate synthase | 4-amino-4-deoxychorismate → 4-Aminobenzoate + H+ + Pyruvate | cytoplasm | 4.1.3.38 | 1145116.3.972_22.peg | -
dihydropteroate synthase | 2-Amino-4-hydroxy-6-hydroxymethyl-7,8-dihydropteridine + 4-Aminobenzoate → Dihydropteroate + H2O | cytoplasm | 2.5.1.15 | WP_000636059.1 or OUO_RS07820 or WP_000570929.1 | -
dihydrofolate synthase | ATP + Dihydropteroate + L-glutamate → ADP + 7,8-Dihydrofolate + H+ + phosphate | cytoplasm | 6.3.2.12 | 1145116.3.1486_11_19.peg | -
dihydrofolate reductase | 7,8-Dihydrofolate + NADP+ ⇌ Folate + NADPH | cytoplasm | 1.5.1.3 | OUO_RS07820 | -
Dihydrofolate Reductase | 7,8-Dihydrofolate + H+ + NADPH ⇌ NADP+ + 5,6,7,8-Tetrahydrofolate | cytoplasm | 1.5.1.3 | 1145116.3.1131_13.peg | -
5-Formyltetrahydrofolate:L-glutamate N-formiminotransferase | 5-formyltetrahydrofolate(2-) + L-glutamate ⇌ H+ + N-Formyl-L-glutamate + 5,6,7,8-Tetrahydrofolate | cytoplasm | - | OUO_RS07335 or WP_000335031.1 | -
TetrahydrofolateL-glutamate gamma-ligase (ADP-forming) | ATP + L-glutamate + 5,6,7,8-Tetrahydrofolate → ADP + H+ + phosphate + Tetrahydrofolyl-[Glu](2) | cytoplasm | 6.3.2.17 | 1145116.3.1486_11_19.peg | -
Glutamate formiminotransferase (EC 2.1.2.5) @ Glutamate formyltransferase | 5-Formiminotetrahydrofolate + L-glutamate ⇌ N-Formimidoyl-L-glutamate + H+ + 5,6,7,8-Tetrahydrofolate | cytoplasm | 2.1.2.5 | WP_000335031.1 or OUO_RS07335 | -
dihydropteroate synthase | 2-Amino-4-hydroxy-6-hydroxymethyl-7,8-dihydropteridine diphosphate + 4-Aminobenzoate → Dihydropteroate + Diphosphate | cytoplasm | 2.5.1.15 | 1145116.3.1131_13.peg | -
Folylpolyglutamate Synthetase (10Fthf) | 10-Formyltetrahydrofolate + ATP + 4 L-glutamate → 10-formyltetrahydrofolate-[Glu](5) + ADP + 3 H2O + H+ + phosphate | cytoplasm | 6.3.2.17 | OUO_RS09460 and OUO_RS09460 | -
Meso-diaminopimelate D-dehydrogenase | meso-2,6-Diaminoheptanedioate + H2O + NADP+ ⇌ H+ + L-2-Amino-6-oxopimelate + NADPH + Ammonium | cytoplasm | 1.4.1.16 | 1145116.3.975.peg | -
Dihydroneopterin triphosphate pyrophosphatase | 7,8-dihydroneopterin 3-triphosphate(4-) + H2O → Dihydroneopterin monophosphate + H+ + Diphosphate | cytoplasm | 3.6.1.- | - | -
Dihydroneopterin monophosphate dephosphorylase | Dihydroneopterin monophosphate + H2O → Dihydroneopterin + phosphate | cytoplasm | 3.6.1.- | - | -
dihydroneopterin aldolase | Dihydroneopterin → 2-Amino-4-hydroxy-6-hydroxymethyl-7,8-dihydropteridine + glycolaldehyde | cytoplasm | 4.1.2.25 | 1145116.3.1393_7.peg or 1145116.3.470_7.peg | -
2-amino-4-hydroxy-6-hydroxymethyldihydropteridine diphosphokinase | 2-Amino-4-hydroxy-6-hydroxymethyl-7,8-dihydropteridine + ATP → 2-Amino-4-hydroxy-6-hydroxymethyl-7,8-dihydropteridine diphosphate + AMP + H+ | cytoplasm | 2.7.6.3 | 1145116.3.855.peg | -
5-Formethyltetrahydrofolate Cyclo-Ligase | 5-formyltetrahydrofolate(2-) + ATP → ADP + 5,10-Methenyltetrahydrofolate + phosphate | cytoplasm | 6.3.3.2 | WP_000816586.1 or OUO_RS05875 | -
Methenyltetrahydrofolate Cyclohydrolase | H2O + 5,10-Methenyltetrahydrofolate ⇌ 10-Formyltetrahydrofolate + H+ | cytoplasm | 3.5.4.9 | OUO_RS05005 and OUO_RS05005 | -
formyltetrahydrofolate deformylase | 10-Formyltetrahydrofolate + H2O → Formate + H+ + 5,6,7,8-Tetrahydrofolate | cytoplasm | 3.5.1.10 | OUO_RS08800 or WP_001915767.1 | -
Methylenetetrahydrofolate Dehydrogenase (NADP) | 5,10-Methylenetetrahydrofolate + NADP+ ⇌ 5,10-Methenyltetrahydrofolate + NADPH | cytoplasm | 1.5.1.5 | OUO_RS05005 and OUO_RS05005 | -
GTP 7, 8-8, 9-Dihydrolase | GTP + H2O → Formamidopyrimidine nucleoside triphosphate | cytoplasm | 3.5.4.16 | OUO_RS04050 | -
Formamidopyrimidine Nucleoside Triphosphate 7, 8-8, 9-Dihydrolase | Formamidopyrimidine nucleoside triphosphate + H2O → 2,5-Diaminopyrimidine nucleoside triphosphate + Formate + H+ | cytoplasm | 3.5.4.16 | OUO_RS04050 | -
GTP 7, 8-8, 9-Dihydrolase | 2,5-Diaminopyrimidine nucleoside triphosphate → 2,5-Diamino-6-(5-triphosphoryl-3,4-trihydroxy-2-oxopentyl)- amino-4-oxopyrimidine | cytoplasm | 3.5.4.16 | OUO_RS04050 | -
2-Amino-4-Hydroxy-6- (Erythro-1, 2, 3-Trihydroxypropyl) Dihydropteridine Triphosphate 7, 8-8, 9-Dihydrolase | 7,8-dihydroneopterin 3-triphosphate(4-) + H2O → 2,5-Diamino-6-(5-triphosphoryl-3,4-trihydroxy-2-oxopentyl)- amino-4-oxopyrimidine | cytoplasm | 3.5.4.16 | OUO_RS04050 | -
5-Methyltetrahydrofolate:NAD+ Oxidoreductase / Ec:1.5.1.20 | 5-Methyltetrahydrofolate + NAD+ ⇌ 2 H+ + 5,10-Methylenetetrahydrofolate + NADH | cytoplasm | 1.5.1.20 | - | -